# Cardiolipin Biosynthesis CL(15:0/a-17:0/i-20:0/i-20:0) (SMP0300809)

Organism: Mus musculus
Category: Metabolite Pathway / Metabolic

## Description
Cardiolipin (CL) is an important component of the inner mitochondrial membrane where it constitutes about 20% of the total lipid composition. It is essential for the optimal function of numerous enzymes that are involved in mitochondrial energy metabolism (Wikipedia). Cardiolipin biosynthesis occurs mainly in the mitochondria, but there also exists an alternative synthesis route for CDP-diacylglycerol that takes place in the endoplasmic reticulum. This second route may supplement this pathway. All membrane-localized enzymes are coloured dark green in the image. First, dihydroxyacetone phosphate (or glycerone phosphate) from glycolysis is used by the cytosolic enzyme glycerol-3-phosphate dehydrogenase [NAD(+)] to synthesize sn-glycerol 3-phosphate. Second, the mitochondrial outer membrane enzyme glycerol-3-phosphate acyltransferase esterifies an acyl-group to the sn-1 position of sn-glycerol 3-phosphate to form 1-acyl-sn-glycerol 3-phosphate (lysophosphatidic acid or LPA). Third, the enzyme 1-acyl-sn-glycerol-3-phosphate acyltransferase converts LPA into phosphatidic acid (PA or 1,2-diacyl-sn-glycerol 3-phosphate) by esterifying an acyl-group to the sn-2 position of the glycerol backbone. PA is then transferred to the inner mitochondrial membrane to continue cardiolipin synthesis. Fourth, magnesium-dependent phosphatidate cytidylyltransferase catalyzes the conversion of PA into CDP-diacylglycerol. Fifth, CDP-diacylglycerol--glycerol-3-phosphate 3-phosphatidyltransferase synthesizes phosphatidylglycerophosphate (PGP). Sixth, phosphatidylglycerophosphatase and protein-tyrosine phosphatase dephosphorylates PGP to form phosphatidylglycerol (PG). Last, cardiolipin synthase catalyzes the synthesis of cardiolipin by transferring a phosphatidyl group from a second CDP-diacylglycerol to PG. It requires a divalent metal cation cofactor.

## References
PMID 3027100, PMID 3755721, PMID 3015943, PMID 1721057, PMID 16682971, PMID 16141072